One subsystem of Path2Models BMID000000141294, a genome-scale metabolic model of Bifidobacterium animalis subsp. lactis (strain DSM 10140 / JCM 10602 / LMG 18314): 11 reactions and 16 genes.
The model assigns no subsystems; reactions are grouped by the KEGG pathway of their KEGG reaction, so a group may be only a fragment of its pathway. Arrows are two-way because the pipeline did not curate directions.

reaction | equation | compartment | EC | gene rule | PMID
D-fructose-1,6-bisphosphate D-glyceraldehyde-3-phosphate-lyase (glycerone-phosphate-forming) | D-fructofuranose 1,6-bisphosphate(4-) <=> D-glyceraldehyde 3-phosphate + glycerone phosphate | intracellular | 4.1.2.13 | fbaA [Balat_0128] | -
3-Phosphoserine:2-oxoglutarate aminotransferase | 2-oxoglutarate + O-phospho-L-serine <=> 3-phospho-hydroxypyruvate + L-glutamate | intracellular | 2.6.1.52 | serC [Balat_0451] | -
3-Phospho-D-glycerate:NAD+ 2-oxidoreductase | H(+) + NADH(2-) + 3-phospho-hydroxypyruvate <=> 3-phospho-D-glycerate + NAD(+) | intracellular | 1.1.1.95 | serA [Balat_1209] | -
2-Phospho-D-glycerate 2,3-phosphomutase | 3-phospho-D-glycerate <=> 2-phospho-D-glycerate | intracellular | 5.4.2.1, 5.4.2.4 | BALAT_RS02215 [Balat_0446] or BALAT_RS03685 [Balat_0746] or BALAT_RS03705 [Balat_0751] or BALAT_RS04655 [Balat_0942] or BALAT_RS07755 [Balat_1574] | -
2-phospho-D-glycerate hydro-lyase (phosphoenolpyruvate-forming) | H2O + phosphoenolpyruvate <=> 2-phospho-D-glycerate | intracellular | 4.2.1.11 | eno [Balat_1017] | -
O-phospho-L-serine phosphohydrolase | H2O + O-phospho-L-serine <=> L-serine + phosphate | intracellular | 3.1.3.2, 3.1.3.26, 3.1.3.3, 3.1.3.8 | serB [Balat_0635] | -
acetyl-CoA:phosphate acetyltransferase | CoA + acetyl phosphate(2-) <=> acetyl-CoA(4-) + phosphate | intracellular | 2.3.1.8 | pta [Balat_0972] | -
pyruvate:ferredoxin 2-oxidoreductase (CoA-acetylating) | H(+) + CO(2) + reduced ferredoxin + acetyl-CoA(4-) <=> CoA + oxidized ferredoxin + pyruvate | intracellular | 1.2.7.-, 1.2.7.1 | BALAT_RS03465 [Balat_0700] or pflB [Balat_1083] | -
ATP:pyruvate,water phosphotransferase | H2O + pyruvate + ATP <=> 2 H(+) + AMP + phosphoenolpyruvate + phosphate | intracellular | 2.7.9.2 | pyk [Balat_0984] | -
phosphate:oxaloacetate carboxy-lyase (adding phosphate;phosphoenolpyruvate-forming) | H(+) + oxaloacetate + phosphate <=> CO(2) + H2O + phosphoenolpyruvate | intracellular | 4.1.1.31 | BALAT_RS00345 [Balat_0070] | -
ATP:acetate phosphotransferase | acetyl phosphate(2-) + ADP <=> acetate + ATP | intracellular | 2.7.2.1, 2.7.2.15 | BALAT_RS04805 [Balat_0973] | -

Subsystem: Methane metabolism